Path2Models BMID000000142064: Synthesis and degradation of ketone bodies
Organism: Streptococcus salivarius (strain JIM8777)
1 reaction and 1 gene.
The model assigns no subsystems; reactions are grouped by the KEGG pathway of their KEGG reaction, so a group may be only a fragment of its pathway. Arrows are two-way because the pipeline did not curate directions.

reaction | equation | compartment | EC | gene rule | PMID
acetyl-CoA:acetoacetyl-CoA C-acetyltransferase (thioester-hydrolysing, carboxymethyl-forming) | H(+) + CoA + (3S)-3-hydroxy-3-methylglutaryl-CoA(5-) <-> acetoacetyl-CoA(4-) + H2O + acetyl-CoA(4-) | intracellular | 2.3.3.10, 4.1.3.5 | SALIVA_RS02905 | -